Pyrimidine metabolism in Latilactobacillus curvatus CRL 705
Subsystem of Lactobacillus curvatus CRL 705 (Tjmoutinho/Lactobacillus), a genome-scale metabolic model of Latilactobacillus curvatus CRL 705. It holds 36 reactions and 34 genes.
The model file names no subsystems; reactions are grouped by the subsystem or pathway that their identifiers have in BiGG, VMH, KEGG or MetaCyc, so a group may be only a fragment of its pathway.

1. ATP:CMP phosphotransferase, EC 2.7.4.14, 2.7.4.25
   ATP + CMP + H+ <=> ADP + CDP  (cytosol)
   Genes: 1074451_._3_._peg_._918

2. 2'-Deoxycytidine diphosphate:oxidized-thioredoxin 2'-oxidoreductase, EC 1.17.4.1
   CDP + trdrd => H2O + dCDP + trdox  (cytosol)
   Genes: 1074451_._3_._peg_._1347 and 1074451_._3_._peg_._1348 and 1074451_._3_._peg_._504

3. ATP:dCMP phosphotransferase, EC 2.7.4.14, 2.7.4.25
   ATP + H+ + dCMP <=> ADP + dCDP  (cytosol)
   Genes: 1074451_._3_._peg_._918

4. NADPH:oxidized-thioredoxin oxidoreductase, EC 1.6.4.5, 1.8.1.9
   NADPH + H+ + trdox <=> NADP + trdrd  (cytosol)
   Genes: 1074451_._3_._peg_._1050 or 1074451_._3_._peg_._568

5. 2'-Deoxyuridine 5'-triphosphate:oxydized-thioredoxin 2'-oxidoreductase, EC 1.17.4.2
   CTP + trdrd => H2O + dCTP + trdox  (cytosol)
   Genes: 1074451_._3_._peg_._460

6. 2'-Deoxyuridine 5'-triphosphate:oxydized-thioredoxin 2'-oxidoreductase, EC 1.17.4.2
   UTP + trdrd => H2O + dUTP + trdox  (cytosol)
   Genes: 1074451_._3_._peg_._460

7. dUTP nucleotidohydrolase, EC 3.6.1.19, 3.6.1.23
   H2O + dUTP => PPi + 2 H+ + dUMP  (cytosol)
   Genes: 1074451_._3_._peg_._55 or 1074451_._3_._peg_._441

8. ATP:deoxyuridine 5'-phosphotransferase, EC 2.7.1.21
   ATP + Deoxyuridine <=> ADP + H+ + dUMP  (cytosol)
   Genes: 1074451_._3_._peg_._220

9. ATP:dUMP phosphotransferase, EC 2.7.4.4, 2.7.4.9
   ATP + H+ + dUMP <=> ADP + dUDP  (cytosol)
   Genes: 1074451_._3_._peg_._388

10. 5,10-Methylenetetrahydrofolate:dUMP C-methyltransferase, EC 2.1.1.45
   5-10-Methylenetetrahydrofolate + dUMP => dTMP + Dihydrofolate  (cytosol)
   Genes: 1074451_._3_._peg_._825

11. ATP:thymidine 5'-phosphotransferase, EC 2.7.1.21
   ATP + Thymidine <=> ADP + H+ + dTMP  (cytosol)
   Genes: 1074451_._3_._peg_._220

12. ATP:dTMP phosphotransferase, EC 2.7.4.12, 2.7.4.13, 2.7.4.9
   ATP + H+ + dTMP <=> ADP + dTDP  (cytosol)
   Genes: 1074451_._3_._peg_._804

13. 2'-Deoxyuridine 5'-diphosphate:oxidized-thioredoxin 2'-oxidoreductase, EC 1.17.4.1
   UDP + trdrd => H2O + dUDP + trdox  (cytosol)
   Genes: 1074451_._3_._peg_._1347 and 1074451_._3_._peg_._1348 and 1074451_._3_._peg_._504

14. Cytosine aminohydrolase, EC 3.5.4.1
   H2O + H+ + Cytosine => NH3 + Uracil  (cytosol)
   Genes: 1074451_._3_._peg_._1720

15. uracil hydro-lyase (adding D-ribose 5-phosphate;pseudouridine-5'-phosphate-forming), EC 3.2.-.-, 4.2.1.70
   Uracil + ribose-5-phosphate => H2O + Pseudouridine 5'-phosphate  (cytosol)
   Genes: (1074451_._3_._peg_._1471 or 1074451_._3_._peg_._202 or 1074451_._3_._peg_._944) and 1074451_._3_._peg_._429 and 1074451_._3_._peg_._924

16. UMP:diphosphate phospho-alpha-D-ribosyltransferase, EC 2.4.2.9
   Uracil + PRPP => PPi + H+ + UMP  (cytosol)
   Genes: 1074451_._3_._peg_._215 and 1074451_._3_._peg_._945

17. GTP:uridine 5'-phosphotransferase, EC 2.7.1.48
   GTP + Uridine <=> GDP + H+ + UMP  (cytosol)
   Genes: 1074451_._3_._peg_._147

18. ATP:UMP phosphotransferase, EC 2.7.4.14, 2.7.4.22, 2.7.4.4
   ATP + H+ + UMP <=> ADP + UDP  (cytosol)
   Genes: 1074451_._3_._peg_._740 or 1074451_._3_._peg_._388

19. ATP:uridine 5'-phosphotransferase, EC 2.7.1.48
   ATP + Uridine <=> ADP + H+ + UMP  (cytosol)
   Genes: 1074451_._3_._peg_._147

20. ITP:uridine 5'-phosphotransferase, EC 2.7.1.48
   ITP + Uridine <=> H+ + IDP + UMP  (cytosol)
   Genes: 1074451_._3_._peg_._147

21. ITP:cytidine 5'-phosphotransferase, EC 2.7.1.48
   ITP + Cytidine <=> CMP + H+ + IDP  (cytosol)
   Genes: 1074451_._3_._peg_._918

22. dCMP aminohydrolase, EC 3.5.4.12
   H2O + H+ + dCMP => NH3 + dUMP  (cytosol)
   Genes: 1074451_._3_._peg_._1265

23. (S)-Dihydroorotate amidohydrolase, EC 3.5.2.3
   H2O + S-Dihydroorotate <=> H+ + N-Carbamoyl-L-aspartate  (cytosol)
   Genes: 1074451_._3_._peg_._948

24. GTP:cytidine 5'-phosphotransferase, EC 2.7.1.-, 2.7.1.48
   GTP + Cytidine <=> GDP + CMP + H+  (cytosol)
   Genes: 1074451_._3_._peg_._147

25. UTP:L-glutamine amido-ligase (ADP-forming), EC 6.3.4.2
   H2O + ATP + L-Glutamine + UTP => ADP + Phosphate + L-Glutamate + CTP + 2 H+  (cytosol)
   Genes: 1074451_._3_._peg_._1155

26. UTP:ammonia ligase(ADP-forming), EC 6.3.4.2
   ATP + NH3 + UTP <=> ADP + Phosphate + CTP + 2 H+  (cytosol)
   Genes: 1074451_._3_._peg_._1155

27. 5-Methylcytosine aminohydrolase, EC 3.5.4.1
   H2O + H+ + 5-Methylcytosine => NH3 + Thymine  (cytosol)
   Genes: 1074451_._3_._peg_._1720

28. hydrogen-carbonate:L-glutamine amido-ligase (ADP-forming, carbamate-phosphorylating), EC 6.3.5.5
   H2O + 2 ATP + L-Glutamine + H2CO3 => 2 ADP + Phosphate + L-Glutamate + 2 H+ + Carbamoylphosphate  (cytosol)
   Genes: 1074451_._3_._peg_._949 and 1074451_._3_._peg_._950

29. Carbamoyl-phosphate:L-aspartate carbamoyltransferase, EC 2.1.3.2
   L-Aspartate + Carbamoylphosphate => Phosphate + H+ + N-Carbamoyl-L-aspartate  (cytosol)
   Genes: 1074451_._3_._peg_._947

30. ATP:cytidine 5'-phosphotransferase, EC 2.7.1.-, 2.7.1.213, 2.7.1.48
   ATP + Cytidine <=> ADP + CMP + H+  (cytosol)
   Genes: 1074451_._3_._peg_._147

31. UTP:cytidine 5'-phosphotransferase, EC 2.7.1.48
   UTP + Cytidine <=> UDP + CMP + H+  (cytosol)
   Genes: 1074451_._3_._peg_._147

32. Deoxycytidine aminohydrolase, EC 3.5.4.14, 3.5.4.5
   H2O + H+ + Deoxycytidine => NH3 + Deoxyuridine  (cytosol)
   Genes: 1074451_._3_._peg_._397

33. (S)-dihydroorotate:fumarate oxidoreductase, EC 1.3.3.1, 1.3.98.1
   O2 + S-Dihydroorotate => H2O2 + Orotate  (cytosol)
   Genes: 1074451_._3_._peg_._1250

34. Orotidine-5'-phosphate:diphosphate phospho-alpha-D-ribosyl-transferase, EC 2.4.2.10
   PRPP + Orotate => PPi + H+ + Orotidylic acid  (cytosol)
   Genes: 1074451_._3_._peg_._954 or 1074451_._3_._peg_._411

35. orotidine-5'-phosphate carboxy-lyase (UMP-forming), EC 4.1.1.23
   H+ + Orotidylic acid => CO2 + UMP  (cytosol)
   Genes: 1074451_._3_._peg_._953

36. Cytidine aminohydrolase, EC 3.5.4.5
   H2O + H+ + Cytidine => NH3 + Uridine  (cytosol)
   Genes: 1074451_._3_._peg_._397